# Selenocompound metabolism - Novosphingobium sp. Gsoil 351
KEGG pathway nog00450
Organism: Novosphingobium sp. Gsoil 351 (Prokaryotes > Bacteria > Alphaproteobacteria > Novosphingobium)
Projected from a reference pathway through KEGG orthologs, so not all of it need apply to this organism.
Only part of this genome's gene assignments is listed here.
Class: Metabolism > Metabolism of other amino acids

Reactions
Selenate => Adenylyl selenate. ATP + Selenate <=> Diphosphate + Adenylyl selenate (R04929, EC 2.7.7.4). Catalysed by bifunctional enzyme CysN/CysC: cysN (GKE62_18035); sulfate adenylyltransferase subunit 2: cysD (GKE62_18040).
L-Selenocystathionine => Selenohomocysteine. L-Selenocystathionine + H2O <=> Selenohomocysteine + Ammonia + Pyruvate (R04941, EC 4.4.1.13). Catalysed by cysteine-S-conjugate beta-lyase: metC (GKE62_02420).
Selenohomocysteine => L-Selenomethionine. Selenohomocysteine + 5-Methyltetrahydropteroyltri-L-glutamate <=> L-Selenomethionine + Tetrahydropteroyltri-L-glutamate (R09365, EC 2.1.1.13, 2.1.1.14). Catalysed by 5-methyltetrahydrofolate--homocysteine methyltransferase: metH (GKE62_08270), GKE62_08275; 5-methyltetrahydropteroyltriglutamate--homocysteine methyltransferase: GKE62_07900.
L-Selenomethionine => Methaneselenol. L-Selenomethionine + H2O <=> Methaneselenol + Ammonia + 2-Oxobutanoate (R04770, EC 4.4.1.11). Catalysed by methionine-gamma-lyase: GKE62_03005, GKE62_13815.
L-Selenomethionine => Selenomethionyl-tRNA(Met). ATP + L-Selenomethionine + tRNA(Met) <=> AMP + Diphosphate + Selenomethionyl-tRNA(Met) (R04773, EC 6.1.1.10). Catalysed by methionyl-tRNA synthetase: GKE62_01045.
Selenite => Hydrogen selenide. Hydrogen selenide + 3 NADP+ + 3 H2O <=> Selenite + 3 NADPH + 5 H+ (R03596, EC 1.8.1.9). Catalysed by thioredoxin reductase (NADPH): trxB (GKE62_00140), GKE62_12730, GKE62_15630.
Methylselenic acid => Methaneselenol. 2 NADPH + 2 H+ + Methylselenic acid <=> 2 NADP+ + 2 H2O + Methaneselenol (R09372, EC 1.8.1.9). Catalysed by thioredoxin reductase (NADPH): trxB, GKE62_12730, GKE62_15630.
